A KEGG organism pathway
Organism: Salmonella enterica subsp. enterica serovar Typhimurium D23580 (Prokaryotes > Bacteria > Enterobacteria > Salmonella)
Derived from the reference map by orthology, which does not show that the pathway is active here.
Only part of this genome's gene assignments is listed here.

[Genes]
* STMMW_12481: isocitrate dehydrogenase [K00031; EC 1.1.1.42]
* STMMW_18101: long-chain-fatty-acid--CoA ligase [K01897; EC 6.2.1.3]
* STMMW_41191: conserved hypothetical protein [K03426; EC 3.6.1.22]
* STMMW_13251: catalase HPII [K03781; EC 1.11.1.6]
* STMMW_14341: superoxide dismutase [K04564; EC 1.15.1.1]
* STMMW_40201: manganese superoxide dismutase [K04564; EC 1.15.1.1]
* STMMW_10551: superoxide dismutase precursor (Cu-Zn) [K04565; EC 1.15.1.1]
* STMMW_14431: copper-zinc superoxide dismutase [K04565; EC 1.15.1.1]

This pathway is Peroxisome - Salmonella enterica subsp. enterica serovar Typhimurium D23580.
KEGG pathway sev04146
Class: Cellular Processes > Transport and catabolism
